Degradation of aromatic compounds - Acidithiobacillus ferridurans
KEGG pathway afj01220
Organism: Acidithiobacillus ferridurans (Prokaryotes > Bacteria > other Pseudomonadota > Acidithiobacillus)
Genes are placed on KEGG's reference pathway by orthology. The organism may not use every step.
Class: Pathway map

Microorganisms are known to be capable of degrading diverse chemical substances including man-made chemicals in the environment that are mostly aromatic compounds. This diagram illustrates combination patterns of reaction modules for biodegradation of aromatic compounds, consisting of three main types of ring dihydroxylation modules, followed by meta- or ortho-cleavage modules, together with an optional preprocessing module for converting methyl group to carboxyl group on the aromatic ring.

## Reactions
  Catechol => 2-Hydroxymuconate semialdehyde. Catechol + Oxygen <=> 2-Hydroxymuconate semialdehyde (R00816, EC 1.13.11.2). Catalysed by catechol 2,3-dioxygenase: AFERRID_22090.
  4-Methylcatechol => 2-Hydroxy-5-methyl-cis,cis-muconic semialdehyde. 4-Methylcatechol + Oxygen <=> 2-Hydroxy-5-methyl-cis,cis-muconic semialdehyde (R05295, EC 1.13.11.2). Catalysed by catechol 2,3-dioxygenase: AFERRID_22090.
  trans-Cinnamate => cis-3-(3-Carboxyethenyl)-3,5-cyclohexadiene-1,2-diol. trans-Cinnamate + Oxygen + NADH + H+ <=> cis-3-(3-Carboxyethenyl)-3,5-cyclohexadiene-1,2-diol + NAD+ (R06783, EC 1.14.12.19). Catalysed by 3-phenylpropionate/trans-cinnamate dioxygenase ferredoxin reductase component: AFERRID_21020.
  Toluene => Benzyl alcohol. Benzyl alcohol + 2 Oxidized ferredoxin + H2O <=> Toluene + Oxygen + 2 Reduced ferredoxin + 2 H+ (R02550, EC 1.14.15.26, 1.14.13.-). Catalysed by toluene monooxygenase system ferredoxin subunit: AFERRID_23190.
  2-Carboxy-2,5-dihydro-5-oxofuran-2-acetate => 2-Oxo-2,3-dihydrofuran-5-acetate. 2-Carboxy-2,5-dihydro-5-oxofuran-2-acetate <=> 2-Oxo-2,3-dihydrofuran-5-acetate + CO2 (R03470, EC 4.1.1.44). Catalysed by 4-carboxymuconolactone decarboxylase: AFERRID_06010, AFERRID_27290.
  2,3-Dihydroxytoluene => 2-Hydroxy-6-keto-2,4-heptadienoate. 2,3-Dihydroxytoluene + Oxygen <=> 2-Hydroxy-6-keto-2,4-heptadienoate (R04089, EC 1.13.11.2). Catalysed by catechol 2,3-dioxygenase: AFERRID_22090.
  Toluene => 3-Cresol. Toluene + Oxygen + NADPH + H+ <=> 3-Cresol + NADP+ + H2O (R03562, EC 1.14.13.-). Catalysed by toluene monooxygenase system ferredoxin subunit: AFERRID_23190.
  Toluene => 4-Cresol. Toluene + NADH + H+ + Oxygen <=> 4-Cresol + NAD+ + H2O (R05666, EC 1.14.13.236). Catalysed by toluene monooxygenase system ferredoxin subunit: AFERRID_23190.
  Phenol => 4-Hydroxybenzoate. 4-Hydroxybenzoate <=> Phenol + CO2 (R01238, EC 4.1.1.61). Catalysed by flavin prenyltransferase: AFERRID_18860.
  3-Vinylcatechol => 2-Hydroxy-6-oxoocta-2,4,7-trienoate. 3-Vinylcatechol + Oxygen <=> 2-Hydroxy-6-oxoocta-2,4,7-trienoate (R05404, EC 1.13.11.2). Catalysed by catechol 2,3-dioxygenase: AFERRID_22090.
  Phenylpropanoate => cis-3-(Carboxy-ethyl)-3,5-cyclo-hexadiene-1,2-diol. Phenylpropanoate + Oxygen + NADH + H+ <=> cis-3-(Carboxy-ethyl)-3,5-cyclo-hexadiene-1,2-diol + NAD+ (R06782, EC 1.14.12.19). Catalysed by 3-phenylpropionate/trans-cinnamate dioxygenase ferredoxin reductase component: AFERRID_21020.
  1-Hydroxymethylnaphthalene => 1-Naphthaldehyde. 1-Hydroxymethylnaphthalene + NAD+ <=> 1-Naphthaldehyde + NADH + H+ (R06917, EC 1.1.1.1). Catalysed by S-(hydroxymethyl)glutathione dehydrogenase / alcohol dehydrogenase: AFERRID_19310, AFERRID_27350; alcohol dehydrogenase, propanol-preferring: AFERRID_02290.
  (2-Naphthyl)methanol => 2-Naphthaldehyde. (2-Naphthyl)methanol + NAD+ <=> 2-Naphthaldehyde + NADH + H+ (R06927, EC 1.1.1.1). Catalysed by S-(hydroxymethyl)glutathione dehydrogenase / alcohol dehydrogenase: AFERRID_19310, AFERRID_27350; alcohol dehydrogenase, propanol-preferring: AFERRID_02290.
